ecModel_batch (SysBioChalmers/EnzymeConstrained_humanModels): Phenylalanine, tyrosine and tryptophan biosynthesis (part 3 of 6)
Organism: Homo sapiens
1189 reactions and 219 genes.

443. (No1) (HMR_6752No1)
   5.144e-05 prot_P27338 [extracellular] + pmet_HMR_6752 [cytosol] → 3,4-dihydroxymandelaldehyde [cytosol] + H+ [cytosol] + H2O2 [cytosol] + NH3 [cytosol]
   Genes: MAOB

444. (No2) (HMR_6752No2)
   5.144e-05 prot_P21397 [extracellular] + pmet_HMR_6752 [cytosol] → 3,4-dihydroxymandelaldehyde [cytosol] + H+ [cytosol] + H2O2 [cytosol] + NH3 [cytosol]
   Genes: MAOA

445. (arm) (arm_HMR_6739)
   salsolinol-1-carboxylate + SAM → pmet_HMR_6739  (cytosol)
   Genes: COMT or LRRC51 or TOMT

446. (No1) (HMR_6739No1)
   0.00028058 prot_P21964 [extracellular] + pmet_HMR_6739 [cytosol] → H+ [cytosol] + SAH [cytosol] + salsoline-1-carboxylate [cytosol]
   Genes: COMT

447. (No2) (HMR_6739No2)
   0.00028058 prot_Q8WZ04 [extracellular] + pmet_HMR_6739 [cytosol] → H+ [cytosol] + SAH [cytosol] + salsoline-1-carboxylate [cytosol]
   Genes: LRRC51

448. (No1) (HMR_6740No1)
   salsolinol-1-carboxylate [cytosol] + 0.00011201 prot_P20711 [extracellular] → 1,2-dehydrosalsolinol [cytosol] + CO2 [cytosol] + 2 H+ [cytosol]
   Genes: DDC

449. (arm) (arm_HMR_6735)
   salsolinol + SAM → pmet_HMR_6735  (cytosol)
   Genes: COMT or LRRC51 or TOMT

450. (No1) (HMR_6735No1)
   0.00028058 prot_P21964 [extracellular] + pmet_HMR_6735 [cytosol] → H+ [cytosol] + SAH [cytosol] + salsoline [cytosol]
   Genes: COMT

451. (No2) (HMR_6735No2)
   0.00028058 prot_Q8WZ04 [extracellular] + pmet_HMR_6735 [cytosol] → H+ [cytosol] + SAH [cytosol] + salsoline [cytosol]
   Genes: LRRC51

452. (arm) (arm_HMR_6736)
   salsolinol + SAM → pmet_HMR_6736  (cytosol)
   Genes: COMT or LRRC51 or TOMT

453. (No1) (HMR_6736No1)
   0.00028058 prot_P21964 [extracellular] + pmet_HMR_6736 [cytosol] → H+ [cytosol] + N-methylsalsolinol [cytosol] + SAH [cytosol]
   Genes: COMT

454. (No2) (HMR_6736No2)
   0.00028058 prot_Q8WZ04 [extracellular] + pmet_HMR_6736 [cytosol] → H+ [cytosol] + N-methylsalsolinol [cytosol] + SAH [cytosol]
   Genes: LRRC51

455. (arm) (arm_HMR_6737)
   salsolinol + SAM → pmet_HMR_6737  (cytosol)
   Genes: (PRMT5 and PRMT1) or METTL13 or TFB1M or TARBP1 or TRMT11 or METTL22 or FTSJ1 or BUD23 or METTL2A or VCPKMT or NDUFAF5 or METTL4 or SETD6 or FBL or FTSJ3 or COQ5 or PRMT8 or NOP2 or HEMK1 or NSUN4 or TRMT13 or MRM2 or EEF1AKMT3 or METTL8 or EMG1 or METTL16 or NSUN5 or RRP8 or PRMT7 or TGS1 or ALKBH8 or METTL5 or ETFBKMT or METTL21C or CARM1 or SMYD2 or METTL21A or ECE2 or TRMT10A or METTL14 or MEPCE or EEF1AKMT1 or HEMK2 or PRMT2 or TYW3 or TFB2M or PRMT9 or METTL2B or TRMT10B or COMTD1 or METTL17 or LCMT2 or METTL15 or TMT1B or METTL18 or MRM3 or TRMT10C or NSUN3 or NSUN7 or CMTR2 or METTL23 or EHMT1 or KMT5A or PRMT3 or TMT1A or BCDIN3D or FBLL1 or PRMT6 or EEF1AKMT2 or EHMT2 or LCMT1 or ENSG00000206376 or METTL6 or CSKMT or ENSG00000227333 or ENSG00000236759 or NSUN6 or TRMT9B or MRM1

456. (No1) (HMR_6737No1)
   3.1566e-06 prot_O14744 [extracellular] + 3.1566e-06 prot_Q99873 [extracellular] + pmet_HMR_6737 [cytosol] → (R)-1,2-dimethyl-5,6-dihydroxy-tetrahydroisoquinoline [cytosol] + H+ [cytosol] + SAH [cytosol]
   Genes: PRMT5 and PRMT1

457. (No2) (HMR_6737No2)
   3.1566e-06 prot_Q8N6R0 [extracellular] + pmet_HMR_6737 [cytosol] → (R)-1,2-dimethyl-5,6-dihydroxy-tetrahydroisoquinoline [cytosol] + H+ [cytosol] + SAH [cytosol]
   Genes: METTL13

458. (No3) (HMR_6737No3)
   3.1566e-06 prot_Q8WVM0 [extracellular] + pmet_HMR_6737 [cytosol] → (R)-1,2-dimethyl-5,6-dihydroxy-tetrahydroisoquinoline [cytosol] + H+ [cytosol] + SAH [cytosol]
   Genes: TFB1M

459. (No4) (HMR_6737No4)
   3.1566e-06 prot_Q13395 [extracellular] + pmet_HMR_6737 [cytosol] → (R)-1,2-dimethyl-5,6-dihydroxy-tetrahydroisoquinoline [cytosol] + H+ [cytosol] + SAH [cytosol]
   Genes: TARBP1

460. (No5) (HMR_6737No5)
   3.1566e-06 prot_Q7Z4G4 [extracellular] + pmet_HMR_6737 [cytosol] → (R)-1,2-dimethyl-5,6-dihydroxy-tetrahydroisoquinoline [cytosol] + H+ [cytosol] + SAH [cytosol]
   Genes: TRMT11

461. (No6) (HMR_6737No6)
   3.1566e-06 prot_Q9BUU2 [extracellular] + pmet_HMR_6737 [cytosol] → (R)-1,2-dimethyl-5,6-dihydroxy-tetrahydroisoquinoline [cytosol] + H+ [cytosol] + SAH [cytosol]
   Genes: METTL22

462. (No7) (HMR_6737No7)
   3.1566e-06 prot_Q9UET6 [extracellular] + pmet_HMR_6737 [cytosol] → (R)-1,2-dimethyl-5,6-dihydroxy-tetrahydroisoquinoline [cytosol] + H+ [cytosol] + SAH [cytosol]
   Genes: FTSJ1

463. (No8) (HMR_6737No8)
   3.1566e-06 prot_O43709 [extracellular] + pmet_HMR_6737 [cytosol] → (R)-1,2-dimethyl-5,6-dihydroxy-tetrahydroisoquinoline [cytosol] + H+ [cytosol] + SAH [cytosol]
   Genes: BUD23

464. (No9) (HMR_6737No9)
   3.1566e-06 prot_Q96IZ6 [extracellular] + pmet_HMR_6737 [cytosol] → (R)-1,2-dimethyl-5,6-dihydroxy-tetrahydroisoquinoline [cytosol] + H+ [cytosol] + SAH [cytosol]
   Genes: METTL2A

465. (No10) (HMR_6737No10)
   3.1566e-06 prot_Q9H867 [extracellular] + pmet_HMR_6737 [cytosol] → (R)-1,2-dimethyl-5,6-dihydroxy-tetrahydroisoquinoline [cytosol] + H+ [cytosol] + SAH [cytosol]
   Genes: VCPKMT

466. (No11) (HMR_6737No11)
   3.858e-09 prot_Q5TEU4 [extracellular] + pmet_HMR_6737 [cytosol] → (R)-1,2-dimethyl-5,6-dihydroxy-tetrahydroisoquinoline [cytosol] + H+ [cytosol] + SAH [cytosol]
   Genes: NDUFAF5

467. (No12) (HMR_6737No12)
   3.1566e-06 prot_Q8N3J2 [extracellular] + pmet_HMR_6737 [cytosol] → (R)-1,2-dimethyl-5,6-dihydroxy-tetrahydroisoquinoline [cytosol] + H+ [cytosol] + SAH [cytosol]
   Genes: METTL4

468. (No13) (HMR_6737No13)
   3.1566e-06 prot_Q8TBK2 [extracellular] + pmet_HMR_6737 [cytosol] → (R)-1,2-dimethyl-5,6-dihydroxy-tetrahydroisoquinoline [cytosol] + H+ [cytosol] + SAH [cytosol]
   Genes: SETD6

469. (No14) (HMR_6737No14)
   3.1566e-06 prot_P22087 [extracellular] + pmet_HMR_6737 [cytosol] → (R)-1,2-dimethyl-5,6-dihydroxy-tetrahydroisoquinoline [cytosol] + H+ [cytosol] + SAH [cytosol]
   Genes: FBL

470. (No15) (HMR_6737No15)
   3.1566e-06 prot_Q8IY81 [extracellular] + pmet_HMR_6737 [cytosol] → (R)-1,2-dimethyl-5,6-dihydroxy-tetrahydroisoquinoline [cytosol] + H+ [cytosol] + SAH [cytosol]
   Genes: FTSJ3

471. (No16) (HMR_6737No16)
   3.1566e-06 prot_Q5HYK3 [extracellular] + pmet_HMR_6737 [cytosol] → (R)-1,2-dimethyl-5,6-dihydroxy-tetrahydroisoquinoline [cytosol] + H+ [cytosol] + SAH [cytosol]
   Genes: COQ5

472. (No17) (HMR_6737No17)
   3.1566e-06 prot_Q9NR22 [extracellular] + pmet_HMR_6737 [cytosol] → (R)-1,2-dimethyl-5,6-dihydroxy-tetrahydroisoquinoline [cytosol] + H+ [cytosol] + SAH [cytosol]
   Genes: PRMT8

473. (No18) (HMR_6737No18)
   3.1566e-06 prot_P46087 [extracellular] + pmet_HMR_6737 [cytosol] → (R)-1,2-dimethyl-5,6-dihydroxy-tetrahydroisoquinoline [cytosol] + H+ [cytosol] + SAH [cytosol]
   Genes: NOP2

474. (No19) (HMR_6737No19)
   3.1566e-06 prot_Q9Y5R4 [extracellular] + pmet_HMR_6737 [cytosol] → (R)-1,2-dimethyl-5,6-dihydroxy-tetrahydroisoquinoline [cytosol] + H+ [cytosol] + SAH [cytosol]
   Genes: HEMK1

475. (No20) (HMR_6737No20)
   3.1566e-06 prot_Q96CB9 [extracellular] + pmet_HMR_6737 [cytosol] → (R)-1,2-dimethyl-5,6-dihydroxy-tetrahydroisoquinoline [cytosol] + H+ [cytosol] + SAH [cytosol]
   Genes: NSUN4

476. (No21) (HMR_6737No21)
   0.069444 prot_Q9NUP7 [extracellular] + pmet_HMR_6737 [cytosol] → (R)-1,2-dimethyl-5,6-dihydroxy-tetrahydroisoquinoline [cytosol] + H+ [cytosol] + SAH [cytosol]
   Genes: TRMT13

477. (No22) (HMR_6737No22)
   3.1566e-06 prot_Q9UI43 [extracellular] + pmet_HMR_6737 [cytosol] → (R)-1,2-dimethyl-5,6-dihydroxy-tetrahydroisoquinoline [cytosol] + H+ [cytosol] + SAH [cytosol]
   Genes: MRM2

478. (No23) (HMR_6737No23)
   3.1566e-06 prot_Q96AZ1 [extracellular] + pmet_HMR_6737 [cytosol] → (R)-1,2-dimethyl-5,6-dihydroxy-tetrahydroisoquinoline [cytosol] + H+ [cytosol] + SAH [cytosol]
   Genes: EEF1AKMT3

479. (No24) (HMR_6737No24)
   3.1566e-06 prot_Q9H825 [extracellular] + pmet_HMR_6737 [cytosol] → (R)-1,2-dimethyl-5,6-dihydroxy-tetrahydroisoquinoline [cytosol] + H+ [cytosol] + SAH [cytosol]
   Genes: METTL8

480. (No25) (HMR_6737No25)
   3.1566e-06 prot_Q92979 [extracellular] + pmet_HMR_6737 [cytosol] → (R)-1,2-dimethyl-5,6-dihydroxy-tetrahydroisoquinoline [cytosol] + H+ [cytosol] + SAH [cytosol]
   Genes: EMG1

481. (No26) (HMR_6737No26)
   0.61342 prot_Q86W50 [extracellular] + pmet_HMR_6737 [cytosol] → (R)-1,2-dimethyl-5,6-dihydroxy-tetrahydroisoquinoline [cytosol] + H+ [cytosol] + SAH [cytosol]
   Genes: METTL16

482. (No27) (HMR_6737No27)
   3.1566e-06 prot_Q96P11 [extracellular] + pmet_HMR_6737 [cytosol] → (R)-1,2-dimethyl-5,6-dihydroxy-tetrahydroisoquinoline [cytosol] + H+ [cytosol] + SAH [cytosol]
   Genes: NSUN5

483. (No28) (HMR_6737No28)
   3.1566e-06 prot_O43159 [extracellular] + pmet_HMR_6737 [cytosol] → (R)-1,2-dimethyl-5,6-dihydroxy-tetrahydroisoquinoline [cytosol] + H+ [cytosol] + SAH [cytosol]
   Genes: RRP8

484. (No29) (HMR_6737No29)
   0.027778 prot_Q9NVM4 [extracellular] + pmet_HMR_6737 [cytosol] → (R)-1,2-dimethyl-5,6-dihydroxy-tetrahydroisoquinoline [cytosol] + H+ [cytosol] + SAH [cytosol]
   Genes: PRMT7

485. (No30) (HMR_6737No30)
   3.1566e-06 prot_Q96RS0 [extracellular] + pmet_HMR_6737 [cytosol] → (R)-1,2-dimethyl-5,6-dihydroxy-tetrahydroisoquinoline [cytosol] + H+ [cytosol] + SAH [cytosol]
   Genes: TGS1

486. (No31) (HMR_6737No31)
   3.1566e-06 prot_Q96BT7 [extracellular] + pmet_HMR_6737 [cytosol] → (R)-1,2-dimethyl-5,6-dihydroxy-tetrahydroisoquinoline [cytosol] + H+ [cytosol] + SAH [cytosol]
   Genes: ALKBH8

487. (No32) (HMR_6737No32)
   3.1566e-06 prot_Q9NRN9 [extracellular] + pmet_HMR_6737 [cytosol] → (R)-1,2-dimethyl-5,6-dihydroxy-tetrahydroisoquinoline [cytosol] + H+ [cytosol] + SAH [cytosol]
   Genes: METTL5

488. (No33) (HMR_6737No33)
   3.1566e-06 prot_Q8IXQ9 [extracellular] + pmet_HMR_6737 [cytosol] → (R)-1,2-dimethyl-5,6-dihydroxy-tetrahydroisoquinoline [cytosol] + H+ [cytosol] + SAH [cytosol]
   Genes: ETFBKMT

489. (No34) (HMR_6737No34)
   3.1566e-06 prot_Q5VZV1 [extracellular] + pmet_HMR_6737 [cytosol] → (R)-1,2-dimethyl-5,6-dihydroxy-tetrahydroisoquinoline [cytosol] + H+ [cytosol] + SAH [cytosol]
   Genes: METTL21C

490. (No35) (HMR_6737No35)
   0.007716 prot_Q86X55 [extracellular] + pmet_HMR_6737 [cytosol] → (R)-1,2-dimethyl-5,6-dihydroxy-tetrahydroisoquinoline [cytosol] + H+ [cytosol] + SAH [cytosol]
   Genes: CARM1

491. (No36) (HMR_6737No36)
   3.1566e-06 prot_Q9NRG4 [extracellular] + pmet_HMR_6737 [cytosol] → (R)-1,2-dimethyl-5,6-dihydroxy-tetrahydroisoquinoline [cytosol] + H+ [cytosol] + SAH [cytosol]
   Genes: SMYD2

492. (No37) (HMR_6737No37)
   3.1566e-06 prot_Q8WXB1 [extracellular] + pmet_HMR_6737 [cytosol] → (R)-1,2-dimethyl-5,6-dihydroxy-tetrahydroisoquinoline [cytosol] + H+ [cytosol] + SAH [cytosol]
   Genes: METTL21A

493. (No38) (HMR_6737No38)
   3.1566e-06 prot_Q8TBZ6 [extracellular] + pmet_HMR_6737 [cytosol] → (R)-1,2-dimethyl-5,6-dihydroxy-tetrahydroisoquinoline [cytosol] + H+ [cytosol] + SAH [cytosol]
   Genes: TRMT10A

494. (No39) (HMR_6737No39)
   0.61342 prot_Q9HCE5 [extracellular] + pmet_HMR_6737 [cytosol] → (R)-1,2-dimethyl-5,6-dihydroxy-tetrahydroisoquinoline [cytosol] + H+ [cytosol] + SAH [cytosol]
   Genes: METTL14

495. (No40) (HMR_6737No40)
   3.1566e-06 prot_Q7L2J0 [extracellular] + pmet_HMR_6737 [cytosol] → (R)-1,2-dimethyl-5,6-dihydroxy-tetrahydroisoquinoline [cytosol] + H+ [cytosol] + SAH [cytosol]
   Genes: MEPCE

496. (No41) (HMR_6737No41)
   3.1566e-06 prot_Q8WVE0 [extracellular] + pmet_HMR_6737 [cytosol] → (R)-1,2-dimethyl-5,6-dihydroxy-tetrahydroisoquinoline [cytosol] + H+ [cytosol] + SAH [cytosol]
   Genes: EEF1AKMT1

497. (No42) (HMR_6737No42)
   3.1566e-06 prot_Q9Y5N5 [extracellular] + pmet_HMR_6737 [cytosol] → (R)-1,2-dimethyl-5,6-dihydroxy-tetrahydroisoquinoline [cytosol] + H+ [cytosol] + SAH [cytosol]
   Genes: HEMK2

498. (No43) (HMR_6737No43)
   0.007716 prot_P55345 [extracellular] + pmet_HMR_6737 [cytosol] → (R)-1,2-dimethyl-5,6-dihydroxy-tetrahydroisoquinoline [cytosol] + H+ [cytosol] + SAH [cytosol]
   Genes: PRMT2

499. (No44) (HMR_6737No44)
   3.1566e-06 prot_Q6IPR3 [extracellular] + pmet_HMR_6737 [cytosol] → (R)-1,2-dimethyl-5,6-dihydroxy-tetrahydroisoquinoline [cytosol] + H+ [cytosol] + SAH [cytosol]
   Genes: TYW3

500. (No45) (HMR_6737No45)
   3.1566e-06 prot_Q9H5Q4 [extracellular] + pmet_HMR_6737 [cytosol] → (R)-1,2-dimethyl-5,6-dihydroxy-tetrahydroisoquinoline [cytosol] + H+ [cytosol] + SAH [cytosol]
   Genes: TFB2M

501. (No46) (HMR_6737No46)
   3.1566e-06 prot_Q6P2P2 [extracellular] + pmet_HMR_6737 [cytosol] → (R)-1,2-dimethyl-5,6-dihydroxy-tetrahydroisoquinoline [cytosol] + H+ [cytosol] + SAH [cytosol]
   Genes: PRMT9

502. (No47) (HMR_6737No47)
   3.1566e-06 prot_Q6P1Q9 [extracellular] + pmet_HMR_6737 [cytosol] → (R)-1,2-dimethyl-5,6-dihydroxy-tetrahydroisoquinoline [cytosol] + H+ [cytosol] + SAH [cytosol]
   Genes: METTL2B

503. (No48) (HMR_6737No48)
   3.1566e-06 prot_Q6PF06 [extracellular] + pmet_HMR_6737 [cytosol] → (R)-1,2-dimethyl-5,6-dihydroxy-tetrahydroisoquinoline [cytosol] + H+ [cytosol] + SAH [cytosol]
   Genes: TRMT10B

504. (No49) (HMR_6737No49)
   3.1566e-06 prot_Q86VU5 [extracellular] + pmet_HMR_6737 [cytosol] → (R)-1,2-dimethyl-5,6-dihydroxy-tetrahydroisoquinoline [cytosol] + H+ [cytosol] + SAH [cytosol]
   Genes: COMTD1

505. (No50) (HMR_6737No50)
   3.1566e-06 prot_Q9H7H0 [extracellular] + pmet_HMR_6737 [cytosol] → (R)-1,2-dimethyl-5,6-dihydroxy-tetrahydroisoquinoline [cytosol] + H+ [cytosol] + SAH [cytosol]
   Genes: METTL17

506. (reversible) (No2) (HMR_6808_REVNo2)
   2.0425e-05 prot_P11678 [extracellular] + pmet_HMR_6808_REV [cytosol] → dopamine [cytosol] + H2O2 [cytosol]
   Genes: EPX

507. (reversible) (No3) (HMR_6808_REVNo3)
   2.0425e-05 prot_Q92626 [extracellular] + pmet_HMR_6808_REV [cytosol] → dopamine [cytosol] + H2O2 [cytosol]
   Genes: PXDN

508. (reversible) (No4) (HMR_6808_REVNo4)
   2.0425e-05 prot_A1KZ92 [extracellular] + pmet_HMR_6808_REV [cytosol] → dopamine [cytosol] + H2O2 [cytosol]
   Genes: PXDNL

509. (reversible) (No5) (HMR_6808_REVNo5)
   2.0425e-05 prot_P22079 [extracellular] + pmet_HMR_6808_REV [cytosol] → dopamine [cytosol] + H2O2 [cytosol]
   Genes: LPO

510. (No2) (HMR_6811No2)
   2.8935e-08 prot_Q9H4Y5 [extracellular] + pmet_HMR_6811 [cytosol] → dopamine-O-quinone [cytosol] + GSH [cytosol]
   Genes: GSTO2

511. (No3) (HMR_6811No3)
   2.8935e-08 prot_P09211 [extracellular] + pmet_HMR_6811 [cytosol] → dopamine-O-quinone [cytosol] + GSH [cytosol]
   Genes: GSTP1

512. (No4) (HMR_6811No4)
   2.8935e-08 prot_Q99735 [extracellular] + pmet_HMR_6811 [cytosol] → dopamine-O-quinone [cytosol] + GSH [cytosol]
   Genes: MGST2

513. (No5) (HMR_6811No5)
   2.8935e-08 prot_O43708 [extracellular] + pmet_HMR_6811 [cytosol] → dopamine-O-quinone [cytosol] + GSH [cytosol]
   Genes: GSTZ1

514. (No6) (HMR_6811No6)
   2.8935e-08 prot_P0CG30 [extracellular] + pmet_HMR_6811 [cytosol] → dopamine-O-quinone [cytosol] + GSH [cytosol]
   Genes: GSTT2B

515. (No7) (HMR_6811No7)
   2.8935e-08 prot_P09488 [extracellular] + pmet_HMR_6811 [cytosol] → dopamine-O-quinone [cytosol] + GSH [cytosol]
   Genes: GSTM1

516. (No8) (HMR_6811No8)
   2.8935e-08 prot_P46439 [extracellular] + pmet_HMR_6811 [cytosol] → dopamine-O-quinone [cytosol] + GSH [cytosol]
   Genes: GSTM5

517. (No9) (HMR_6811No9)
   2.8935e-08 prot_P21266 [extracellular] + pmet_HMR_6811 [cytosol] → dopamine-O-quinone [cytosol] + GSH [cytosol]
   Genes: GSTM3

518. (No10) (HMR_6811No10)
   2.8935e-08 prot_O14880 [extracellular] + pmet_HMR_6811 [cytosol] → dopamine-O-quinone [cytosol] + GSH [cytosol]
   Genes: MGST3

519. (No11) (HMR_6811No11)
   2.8935e-08 prot_P78417 [extracellular] + pmet_HMR_6811 [cytosol] → dopamine-O-quinone [cytosol] + GSH [cytosol]
   Genes: GSTO1

520. (No12) (HMR_6811No12)
   2.8935e-08 prot_O60760 [extracellular] + pmet_HMR_6811 [cytosol] → dopamine-O-quinone [cytosol] + GSH [cytosol]
   Genes: HPGDS

521. (No13) (HMR_6811No13)
   2.8935e-08 prot_Q03013 [extracellular] + pmet_HMR_6811 [cytosol] → dopamine-O-quinone [cytosol] + GSH [cytosol]
   Genes: GSTM4

522. (No14) (HMR_6811No14)
   2.8935e-08 prot_O15217 [extracellular] + pmet_HMR_6811 [cytosol] → dopamine-O-quinone [cytosol] + GSH [cytosol]
   Genes: GSTA4

523. (No15) (HMR_6811No15)
   2.8935e-08 prot_Q16772 [extracellular] + pmet_HMR_6811 [cytosol] → dopamine-O-quinone [cytosol] + GSH [cytosol]
   Genes: GSTA3

524. (No16) (HMR_6811No16)
   2.8935e-08 prot_Q7RTV2 [extracellular] + pmet_HMR_6811 [cytosol] → dopamine-O-quinone [cytosol] + GSH [cytosol]
   Genes: GSTA5

525. (No17) (HMR_6811No17)
   2.8935e-08 prot_Q9Y2Q3 [extracellular] + pmet_HMR_6811 [cytosol] → dopamine-O-quinone [cytosol] + GSH [cytosol]
   Genes: GSTK1

526. (No18) (HMR_6811No18)
   2.8935e-08 prot_P28161 [extracellular] + pmet_HMR_6811 [cytosol] → dopamine-O-quinone [cytosol] + GSH [cytosol]
   Genes: GSTM2

527. (No19) (HMR_6811No19)
   2.8935e-08 prot_P08263 [extracellular] + pmet_HMR_6811 [cytosol] → dopamine-O-quinone [cytosol] + GSH [cytosol]
   Genes: GSTA1

528. (No20) (HMR_6811No20)
   2.8935e-08 prot_P09210 [extracellular] + pmet_HMR_6811 [cytosol] → dopamine-O-quinone [cytosol] + GSH [cytosol]
   Genes: GSTA2

529. (No21) (HMR_6811No21)
   2.8935e-08 prot_P30711 [extracellular] + pmet_HMR_6811 [cytosol] → dopamine-O-quinone [cytosol] + GSH [cytosol]
   Genes: GSTT1

530. (reversible) (No2) (HMR_6811_REVNo2)
   2.0276e-07 prot_Q9H4Y5 [extracellular] + pmet_HMR_6811_REV [cytosol] → 5-S-glutathionyl-dopamine [cytosol]
   Genes: GSTO2

531. (reversible) (No3) (HMR_6811_REVNo3)
   2.0276e-07 prot_P09211 [extracellular] + pmet_HMR_6811_REV [cytosol] → 5-S-glutathionyl-dopamine [cytosol]
   Genes: GSTP1

532. (reversible) (No4) (HMR_6811_REVNo4)
   2.0276e-07 prot_Q99735 [extracellular] + pmet_HMR_6811_REV [cytosol] → 5-S-glutathionyl-dopamine [cytosol]
   Genes: MGST2

533. (reversible) (No5) (HMR_6811_REVNo5)
   2.0276e-07 prot_O43708 [extracellular] + pmet_HMR_6811_REV [cytosol] → 5-S-glutathionyl-dopamine [cytosol]
   Genes: GSTZ1

534. (reversible) (No6) (HMR_6811_REVNo6)
   2.0276e-07 prot_P0CG30 [extracellular] + pmet_HMR_6811_REV [cytosol] → 5-S-glutathionyl-dopamine [cytosol]
   Genes: GSTT2B

535. (reversible) (No7) (HMR_6811_REVNo7)
   2.0276e-07 prot_P09488 [extracellular] + pmet_HMR_6811_REV [cytosol] → 5-S-glutathionyl-dopamine [cytosol]
   Genes: GSTM1

536. (reversible) (No8) (HMR_6811_REVNo8)
   2.0276e-07 prot_P46439 [extracellular] + pmet_HMR_6811_REV [cytosol] → 5-S-glutathionyl-dopamine [cytosol]
   Genes: GSTM5

537. (reversible) (No9) (HMR_6811_REVNo9)
   2.0276e-07 prot_P21266 [extracellular] + pmet_HMR_6811_REV [cytosol] → 5-S-glutathionyl-dopamine [cytosol]
   Genes: GSTM3

538. (reversible) (No10) (HMR_6811_REVNo10)
   2.0276e-07 prot_O14880 [extracellular] + pmet_HMR_6811_REV [cytosol] → 5-S-glutathionyl-dopamine [cytosol]
   Genes: MGST3

539. (reversible) (No11) (HMR_6811_REVNo11)
   2.0276e-07 prot_P78417 [extracellular] + pmet_HMR_6811_REV [cytosol] → 5-S-glutathionyl-dopamine [cytosol]
   Genes: GSTO1

540. (reversible) (No12) (HMR_6811_REVNo12)
   2.0276e-07 prot_O60760 [extracellular] + pmet_HMR_6811_REV [cytosol] → 5-S-glutathionyl-dopamine [cytosol]
   Genes: HPGDS

541. (reversible) (No13) (HMR_6811_REVNo13)
   2.0276e-07 prot_Q03013 [extracellular] + pmet_HMR_6811_REV [cytosol] → 5-S-glutathionyl-dopamine [cytosol]
   Genes: GSTM4

542. (reversible) (No14) (HMR_6811_REVNo14)
   2.0276e-07 prot_O15217 [extracellular] + pmet_HMR_6811_REV [cytosol] → 5-S-glutathionyl-dopamine [cytosol]
   Genes: GSTA4

543. (reversible) (No15) (HMR_6811_REVNo15)
   2.0276e-07 prot_Q16772 [extracellular] + pmet_HMR_6811_REV [cytosol] → 5-S-glutathionyl-dopamine [cytosol]
   Genes: GSTA3

544. (reversible) (No16) (HMR_6811_REVNo16)
   2.0276e-07 prot_Q7RTV2 [extracellular] + pmet_HMR_6811_REV [cytosol] → 5-S-glutathionyl-dopamine [cytosol]
   Genes: GSTA5

545. (reversible) (No17) (HMR_6811_REVNo17)
   2.0276e-07 prot_Q9Y2Q3 [extracellular] + pmet_HMR_6811_REV [cytosol] → 5-S-glutathionyl-dopamine [cytosol]
   Genes: GSTK1

546. (reversible) (No18) (HMR_6811_REVNo18)
   2.0276e-07 prot_P28161 [extracellular] + pmet_HMR_6811_REV [cytosol] → 5-S-glutathionyl-dopamine [cytosol]
   Genes: GSTM2

547. (reversible) (No19) (HMR_6811_REVNo19)
   2.0276e-07 prot_P08263 [extracellular] + pmet_HMR_6811_REV [cytosol] → 5-S-glutathionyl-dopamine [cytosol]
   Genes: GSTA1

548. (reversible) (No20) (HMR_6811_REVNo20)
   2.0276e-07 prot_P09210 [extracellular] + pmet_HMR_6811_REV [cytosol] → 5-S-glutathionyl-dopamine [cytosol]
   Genes: GSTA2

549. (reversible) (No21) (HMR_6811_REVNo21)
   2.0276e-07 prot_P30711 [extracellular] + pmet_HMR_6811_REV [cytosol] → 5-S-glutathionyl-dopamine [cytosol]
   Genes: GSTT1

550. (reversible) (No2) (HMR_6723_REVNo2)
   2.8935e-08 prot_Q9H4Y5 [extracellular] + pmet_HMR_6723_REV [cytosol] → 3-hydroxykynurenine-O-beta-D-glucoside [cytosol] + GSH [cytosol]
   Genes: GSTO2

551. (reversible) (No3) (HMR_6723_REVNo3)
   2.8935e-08 prot_P09211 [extracellular] + pmet_HMR_6723_REV [cytosol] → 3-hydroxykynurenine-O-beta-D-glucoside [cytosol] + GSH [cytosol]
   Genes: GSTP1

552. (reversible) (No4) (HMR_6723_REVNo4)
   2.8935e-08 prot_Q99735 [extracellular] + pmet_HMR_6723_REV [cytosol] → 3-hydroxykynurenine-O-beta-D-glucoside [cytosol] + GSH [cytosol]
   Genes: MGST2

553. (reversible) (No5) (HMR_6723_REVNo5)
   2.8935e-08 prot_O43708 [extracellular] + pmet_HMR_6723_REV [cytosol] → 3-hydroxykynurenine-O-beta-D-glucoside [cytosol] + GSH [cytosol]
   Genes: GSTZ1

554. (reversible) (No6) (HMR_6723_REVNo6)
   2.8935e-08 prot_P0CG30 [extracellular] + pmet_HMR_6723_REV [cytosol] → 3-hydroxykynurenine-O-beta-D-glucoside [cytosol] + GSH [cytosol]
   Genes: GSTT2B

555. (reversible) (No7) (HMR_6723_REVNo7)
   2.8935e-08 prot_P09488 [extracellular] + pmet_HMR_6723_REV [cytosol] → 3-hydroxykynurenine-O-beta-D-glucoside [cytosol] + GSH [cytosol]
   Genes: GSTM1

556. (reversible) (No8) (HMR_6723_REVNo8)
   2.8935e-08 prot_P46439 [extracellular] + pmet_HMR_6723_REV [cytosol] → 3-hydroxykynurenine-O-beta-D-glucoside [cytosol] + GSH [cytosol]
   Genes: GSTM5

557. (reversible) (No9) (HMR_6723_REVNo9)
   2.8935e-08 prot_P21266 [extracellular] + pmet_HMR_6723_REV [cytosol] → 3-hydroxykynurenine-O-beta-D-glucoside [cytosol] + GSH [cytosol]
   Genes: GSTM3

558. (reversible) (No10) (HMR_6723_REVNo10)
   2.8935e-08 prot_O14880 [extracellular] + pmet_HMR_6723_REV [cytosol] → 3-hydroxykynurenine-O-beta-D-glucoside [cytosol] + GSH [cytosol]
   Genes: MGST3

559. (reversible) (No11) (HMR_6723_REVNo11)
   2.8935e-08 prot_P78417 [extracellular] + pmet_HMR_6723_REV [cytosol] → 3-hydroxykynurenine-O-beta-D-glucoside [cytosol] + GSH [cytosol]
   Genes: GSTO1

560. (reversible) (No12) (HMR_6723_REVNo12)
   2.8935e-08 prot_O60760 [extracellular] + pmet_HMR_6723_REV [cytosol] → 3-hydroxykynurenine-O-beta-D-glucoside [cytosol] + GSH [cytosol]
   Genes: HPGDS

561. (reversible) (No13) (HMR_6723_REVNo13)
   2.8935e-08 prot_Q03013 [extracellular] + pmet_HMR_6723_REV [cytosol] → 3-hydroxykynurenine-O-beta-D-glucoside [cytosol] + GSH [cytosol]
   Genes: GSTM4

562. (reversible) (No14) (HMR_6723_REVNo14)
   2.8935e-08 prot_O15217 [extracellular] + pmet_HMR_6723_REV [cytosol] → 3-hydroxykynurenine-O-beta-D-glucoside [cytosol] + GSH [cytosol]
   Genes: GSTA4

563. (reversible) (No15) (HMR_6723_REVNo15)
   2.8935e-08 prot_Q16772 [extracellular] + pmet_HMR_6723_REV [cytosol] → 3-hydroxykynurenine-O-beta-D-glucoside [cytosol] + GSH [cytosol]
   Genes: GSTA3

564. (reversible) (No16) (HMR_6723_REVNo16)
   2.8935e-08 prot_Q7RTV2 [extracellular] + pmet_HMR_6723_REV [cytosol] → 3-hydroxykynurenine-O-beta-D-glucoside [cytosol] + GSH [cytosol]
   Genes: GSTA5

565. (reversible) (No17) (HMR_6723_REVNo17)
   2.8935e-08 prot_Q9Y2Q3 [extracellular] + pmet_HMR_6723_REV [cytosol] → 3-hydroxykynurenine-O-beta-D-glucoside [cytosol] + GSH [cytosol]
   Genes: GSTK1

566. (reversible) (No18) (HMR_6723_REVNo18)
   2.8935e-08 prot_P28161 [extracellular] + pmet_HMR_6723_REV [cytosol] → 3-hydroxykynurenine-O-beta-D-glucoside [cytosol] + GSH [cytosol]
   Genes: GSTM2

567. (reversible) (No19) (HMR_6723_REVNo19)
   2.8935e-08 prot_P08263 [extracellular] + pmet_HMR_6723_REV [cytosol] → 3-hydroxykynurenine-O-beta-D-glucoside [cytosol] + GSH [cytosol]
   Genes: GSTA1

568. (reversible) (No20) (HMR_6723_REVNo20)
   2.8935e-08 prot_P09210 [extracellular] + pmet_HMR_6723_REV [cytosol] → 3-hydroxykynurenine-O-beta-D-glucoside [cytosol] + GSH [cytosol]
   Genes: GSTA2

569. (reversible) (No21) (HMR_6723_REVNo21)
   2.8935e-08 prot_P30711 [extracellular] + pmet_HMR_6723_REV [cytosol] → 3-hydroxykynurenine-O-beta-D-glucoside [cytosol] + GSH [cytosol]
   Genes: GSTT1

570. (No2) (HMR_6723No2)
   pmet_HMR_6723 [cytosol] + 2.0276e-07 prot_Q9H4Y5 [extracellular] → glutathionyl-3-hydroxykynurenine glucoside [cytosol] + H2O [cytosol]
   Genes: GSTO2

571. (No3) (HMR_6723No3)
   pmet_HMR_6723 [cytosol] + 2.0276e-07 prot_P09211 [extracellular] → glutathionyl-3-hydroxykynurenine glucoside [cytosol] + H2O [cytosol]
   Genes: GSTP1

572. (No4) (HMR_6723No4)
   pmet_HMR_6723 [cytosol] + 2.0276e-07 prot_Q99735 [extracellular] → glutathionyl-3-hydroxykynurenine glucoside [cytosol] + H2O [cytosol]
   Genes: MGST2

573. (No5) (HMR_6723No5)
   pmet_HMR_6723 [cytosol] + 2.0276e-07 prot_O43708 [extracellular] → glutathionyl-3-hydroxykynurenine glucoside [cytosol] + H2O [cytosol]
   Genes: GSTZ1

574. (No6) (HMR_6723No6)
   pmet_HMR_6723 [cytosol] + 2.0276e-07 prot_P0CG30 [extracellular] → glutathionyl-3-hydroxykynurenine glucoside [cytosol] + H2O [cytosol]
   Genes: GSTT2B

575. (No7) (HMR_6723No7)
   pmet_HMR_6723 [cytosol] + 2.0276e-07 prot_P09488 [extracellular] → glutathionyl-3-hydroxykynurenine glucoside [cytosol] + H2O [cytosol]
   Genes: GSTM1

576. (No8) (HMR_6723No8)
   pmet_HMR_6723 [cytosol] + 2.0276e-07 prot_P46439 [extracellular] → glutathionyl-3-hydroxykynurenine glucoside [cytosol] + H2O [cytosol]
   Genes: GSTM5

577. (No9) (HMR_6723No9)
   pmet_HMR_6723 [cytosol] + 2.0276e-07 prot_P21266 [extracellular] → glutathionyl-3-hydroxykynurenine glucoside [cytosol] + H2O [cytosol]
   Genes: GSTM3

578. (No10) (HMR_6723No10)
   pmet_HMR_6723 [cytosol] + 2.0276e-07 prot_O14880 [extracellular] → glutathionyl-3-hydroxykynurenine glucoside [cytosol] + H2O [cytosol]
   Genes: MGST3

579. (No11) (HMR_6723No11)
   pmet_HMR_6723 [cytosol] + 2.0276e-07 prot_P78417 [extracellular] → glutathionyl-3-hydroxykynurenine glucoside [cytosol] + H2O [cytosol]
   Genes: GSTO1

580. (No12) (HMR_6723No12)
   pmet_HMR_6723 [cytosol] + 2.0276e-07 prot_O60760 [extracellular] → glutathionyl-3-hydroxykynurenine glucoside [cytosol] + H2O [cytosol]
   Genes: HPGDS

581. (No13) (HMR_6723No13)
   pmet_HMR_6723 [cytosol] + 2.0276e-07 prot_Q03013 [extracellular] → glutathionyl-3-hydroxykynurenine glucoside [cytosol] + H2O [cytosol]
   Genes: GSTM4

582. (No14) (HMR_6723No14)
   pmet_HMR_6723 [cytosol] + 2.0276e-07 prot_O15217 [extracellular] → glutathionyl-3-hydroxykynurenine glucoside [cytosol] + H2O [cytosol]
   Genes: GSTA4

583. (No15) (HMR_6723No15)
   pmet_HMR_6723 [cytosol] + 2.0276e-07 prot_Q16772 [extracellular] → glutathionyl-3-hydroxykynurenine glucoside [cytosol] + H2O [cytosol]
   Genes: GSTA3

584. (No16) (HMR_6723No16)
   pmet_HMR_6723 [cytosol] + 2.0276e-07 prot_Q7RTV2 [extracellular] → glutathionyl-3-hydroxykynurenine glucoside [cytosol] + H2O [cytosol]
   Genes: GSTA5

585. (No17) (HMR_6723No17)
   pmet_HMR_6723 [cytosol] + 2.0276e-07 prot_Q9Y2Q3 [extracellular] → glutathionyl-3-hydroxykynurenine glucoside [cytosol] + H2O [cytosol]
   Genes: GSTK1

586. (No18) (HMR_6723No18)
   pmet_HMR_6723 [cytosol] + 2.0276e-07 prot_P28161 [extracellular] → glutathionyl-3-hydroxykynurenine glucoside [cytosol] + H2O [cytosol]
   Genes: GSTM2

587. (No19) (HMR_6723No19)
   pmet_HMR_6723 [cytosol] + 2.0276e-07 prot_P08263 [extracellular] → glutathionyl-3-hydroxykynurenine glucoside [cytosol] + H2O [cytosol]
   Genes: GSTA1

588. (No20) (HMR_6723No20)
   pmet_HMR_6723 [cytosol] + 2.0276e-07 prot_P09210 [extracellular] → glutathionyl-3-hydroxykynurenine glucoside [cytosol] + H2O [cytosol]
   Genes: GSTA2

589. (No21) (HMR_6723No21)
   pmet_HMR_6723 [cytosol] + 2.0276e-07 prot_P30711 [extracellular] → glutathionyl-3-hydroxykynurenine glucoside [cytosol] + H2O [cytosol]
   Genes: GSTT1

590. (arm) (arm_HMR_4246)
   3-hydroxy-L-kynurenine + AKG → pmet_HMR_4246  (cytosol)
   Genes: AADAT or KYAT3 or KYAT1

591. (No1) (HMR_4246No1)
   6.3131e-07 prot_Q8N5Z0 [extracellular] + pmet_HMR_4246 [cytosol] → glutamate [cytosol] + H2O [cytosol] + xanthurenate [cytosol]
   Genes: AADAT

592. (reversible) (arm) (arm_HMR_6725_REV)
   glutamate + phenylpyruvate → pmet_HMR_6725_REV  (cytosol)
   Genes: GOT1 or GOT2 or TAT

593. (reversible) (No1) (HMR_6725_REVNo1)
   8.6266e-07 prot_P17174 [extracellular] + pmet_HMR_6725_REV [cytosol] → AKG [cytosol] + phenylalanine [cytosol]
   Genes: GOT1

594. (arm) (arm_HMR_6725)
   AKG + phenylalanine → pmet_HMR_6725  (cytosol)
   Genes: GOT1 or GOT2 or TAT

595. (No1) (HMR_6725No1)
   8.6266e-07 prot_P17174 [extracellular] + pmet_HMR_6725 [cytosol] → glutamate [cytosol] + phenylpyruvate [cytosol]
   Genes: GOT1

596. (No1) (HMR_6726No1)
   O2 [cytosol] + phenylpyruvate [cytosol] + 0.00012626 prot_P32754 [extracellular] → 2-hydroxyphenylacetate [cytosol] + CO2 [cytosol]
   Genes: HPD

597. (No1) (HMR_6727No1)
   phenylpyruvate [cytosol] + 0.00061728 prot_P14174 [extracellular] → 2-hydroxy-3-phenylpropenoate [cytosol]
   Genes: MIF

598. (No2) (HMR_6725No2)
   6.3131e-07 prot_P00505 [extracellular] + pmet_HMR_6725 [cytosol] → glutamate [cytosol] + phenylpyruvate [cytosol]
   Genes: GOT2

599. (No3) (HMR_6725No3)
   3.3467e-06 prot_P17735 [extracellular] + pmet_HMR_6725 [cytosol] → glutamate [cytosol] + phenylpyruvate [cytosol]
   Genes: TAT

600. (arm) (arm_HMR_6768)
   AKG + tyrosine → pmet_HMR_6768  (cytosol)
   Genes: GOT1 or GOT2 or TAT

601. (No1) (HMR_6768No1)
   8.6266e-07 prot_P17174 [extracellular] + pmet_HMR_6768 [cytosol] → 4-hydroxyphenylpyruvate [cytosol] + glutamate [cytosol]
   Genes: GOT1

602. (R)-4-Hydroxyphenyllactate Dehydrogenase (HMR_6782), EC 1.1.1.222, 1.1.1.237
   4-hydroxyphenylpyruvate + H+ + NADH → 4-hydroxyphenyllactate + NAD+  (cytosol)

603. HMR_6783
   4-hydroxyphenyllactate + H2O → 4-coumarate + 4 H+  (cytosol)

604. HMR_6784, EC 6.2.1.12
   4-coumarate + ATP + CoA → 4-coumaroyl-CoA + AMP + PPi  (cytosol)

605. HMR 6785 (HMR_6785)
   4-coumaroyl-CoA + CoA + H2O + NAD+ → 4-hydroxybenzoyl-CoA + acetyl-CoA + H+ + NADH  (cytosol)

606. 4-Hydroxybenzoyl Coenzyme A Hydrolase (HMR_6786), EC 3.1.2.23
   4-hydroxybenzoyl-CoA + H2O → 4-hydroxybenzoate + CoA + H+  (cytosol)

607. (No1) (HMR_6771No1)
   4-hydroxyphenylpyruvate [cytosol] + 5.6805e-08 prot_P14174 [extracellular] → 2-hydroxy-3-(4-hydroxyphenyl)propenoate [cytosol]
   Genes: MIF

608. (No1) (HMR_6772No1)
   4-hydroxyphenylpyruvate [cytosol] + O2 [cytosol] + 0.00012626 prot_P32754 [extracellular] → CO2 [cytosol] + homogentisate [cytosol]
   Genes: HPD

609. (No1) (HMR_6774No1)
   homogentisate [cytosol] + O2 [cytosol] + 4.32e-06 prot_Q93099 [extracellular] → 4-maleylacetoacetate [cytosol] + H+ [cytosol]
   Genes: HGD

610. (No1) (HMR_6776No1)
   4-maleylacetoacetate [cytosol] + 5.9866e-07 prot_O43708 [extracellular] → fumarylacetoacetate [cytosol]
   Genes: GSTZ1

611. (No1) (HMR_6778No1)
   fumarylacetoacetate [cytosol] + H2O [cytosol] + 1.2889e-07 prot_P16930 [extracellular] → acetoacetate [cytosol] + fumarate [cytosol] + H+ [cytosol]
   Genes: FAH

612. (No2) (HMR_6768No2)
   6.3131e-07 prot_P00505 [extracellular] + pmet_HMR_6768 [cytosol] → 4-hydroxyphenylpyruvate [cytosol] + glutamate [cytosol]
   Genes: GOT2

613. (No3) (HMR_6768No3)
   3.3467e-06 prot_P17735 [extracellular] + pmet_HMR_6768 [cytosol] → 4-hydroxyphenylpyruvate [cytosol] + glutamate [cytosol]
   Genes: TAT

614. (reversible) (arm) (arm_HMR_4222_REV)
   AKG + kynurenine → pmet_HMR_4222_REV  (cytosol)
   Genes: AADAT or KYAT3 or KYAT1

615. (reversible) (No1) (HMR_4222_REVNo1)
   6.3131e-07 prot_Q8N5Z0 [extracellular] + pmet_HMR_4222_REV [cytosol] → 4-hydroxy-2-quinolinecarboxylic acid [cytosol] + glutamate [cytosol] + H2O [cytosol]
   Genes: AADAT

616. (reversible) (No2) (HMR_4222_REVNo2)
   6.3131e-07 prot_Q6YP21 [extracellular] + pmet_HMR_4222_REV [cytosol] → 4-hydroxy-2-quinolinecarboxylic acid [cytosol] + glutamate [cytosol] + H2O [cytosol]
   Genes: KYAT3

617. (reversible) (No3) (HMR_4222_REVNo3)
   6.3131e-07 prot_Q16773 [extracellular] + pmet_HMR_4222_REV [cytosol] → 4-hydroxy-2-quinolinecarboxylic acid [cytosol] + glutamate [cytosol] + H2O [cytosol]
   Genes: KYAT1

618. (No1) (HMR_3940No1)
   O2 [cytosol] + phenylalanine [cytosol] + tetrahydrobiopterin [cytosol] + 4.2215e-05 prot_P00439 [extracellular] → dihydrobiopterin [cytosol] + H2O [cytosol] + tyrosine [cytosol]
   Genes: PAH

619. (No1) (HMR_6728No1)
   O2 [cytosol] + tetrahydrobiopterin [cytosol] + tyrosine [cytosol] + 0.00047893 prot_P07101 [extracellular] → dihydrobiopterin [cytosol] + H2O [cytosol] + L-dopa [cytosol]
   Genes: TH

620. (No1) (HMR_6729No1)
   2 H+ [cytosol] + O2 [cytosol] + tyrosine [cytosol] + 9.6106e-06 prot_P14679 [extracellular] → H2O [cytosol] + L-dopa [cytosol]
   Genes: TYR

621. (No1) (HMR_6770No1)
   H2O [cytosol] + O2 [cytosol] + tyrosine [cytosol] + 1.0684e-05 prot_Q96RQ9 [extracellular] → 4-hydroxyphenylpyruvate [cytosol] + H+ [cytosol] + H2O2 [cytosol] + NH3 [cytosol]
   Genes: IL4I1

622. (No1) (HMR_6787No1)
   H+ [cytosol] + tyrosine [cytosol] + 0.00011201 prot_P20711 [extracellular] → CO2 [cytosol] + tyramine [cytosol]
   Genes: DDC

623. (arm) (arm_HMR_6788)
   SAM + tyramine → pmet_HMR_6788  (cytosol)
   Genes: COMT or LRRC51 or INMT or TOMT

624. (No1) (HMR_6788No1)
   0.00028058 prot_P21964 [extracellular] + pmet_HMR_6788 [cytosol] → H+ [cytosol] + N-methyltyramine [cytosol] + SAH [cytosol]
   Genes: COMT

625. HMR_6802, EC 2.1.1.-
   N-methyltyramine + SAM → H+ + hordenine + SAH  (cytosol)

626. (No1) (HMR_6803No1)
   hordenine [cytosol] + O2 [cytosol] + 9.6106e-06 prot_P14679 [extracellular] → H2O [cytosol] + N,N-dimethyldopaminequinone [cytosol]
   Genes: TYR

627. (reversible) (HMR_6806_REV)
   N,N-dimethyldopaminequinone → 2 H+ + N,N-dimethylindoliumolate  (cytosol)

628. HMR_6806
   2 H+ + N,N-dimethylindoliumolate → N,N-dimethyldopaminequinone  (cytosol)

629. (No2) (HMR_6788No2)
   0.00028058 prot_Q8WZ04 [extracellular] + pmet_HMR_6788 [cytosol] → H+ [cytosol] + N-methyltyramine [cytosol] + SAH [cytosol]
   Genes: LRRC51

630. (No3) (HMR_6788No3)
   7.5689e-05 prot_O95050 [extracellular] + pmet_HMR_6788 [cytosol] → H+ [cytosol] + N-methyltyramine [cytosol] + SAH [cytosol]
   Genes: INMT

631. (arm) (arm_HMR_6789)
   H2O + O2 + tyramine → pmet_HMR_6789  (cytosol)
   Genes: AOC1 or MAOB or AOC3 or AOC2 or MAOA

632. (No1) (HMR_6789No1)
   6.9444e-05 prot_P19801 [extracellular] + pmet_HMR_6789 [cytosol] → 4-hydroxyphenylacetaldehyde [cytosol] + H+ [cytosol] + H2O2 [cytosol] + NH3 [cytosol]
   Genes: AOC1

633. (arm) (arm_HMR_6790)
   4-hydroxyphenylacetaldehyde + H2O + NAD+ → pmet_HMR_6790  (cytosol)
   Genes: ALDH3B1 or ALDH3A1 or ALDH3B2 or ALDH1A3

634. (No1) (HMR_6790No1)
   6.132e-06 prot_P43353 [extracellular] + pmet_HMR_6790 [cytosol] → 4-hydroxyphenylacetate [cytosol] + 2 H+ [cytosol] + NADH [cytosol]
   Genes: ALDH3B1

635. (reversible) (HMR_6792_REV)
   4-hydroxyphenylacetate + nitrite → 4-hydroxy-3-nitrophenylacetate + 2 H+  (cytosol)

636. HMR_6792
   4-hydroxy-3-nitrophenylacetate + 2 H+ → 4-hydroxyphenylacetate + nitrite  (cytosol)

637. (No2) (HMR_6790No2)
   6.132e-06 prot_P30838 [extracellular] + pmet_HMR_6790 [cytosol] → 4-hydroxyphenylacetate [cytosol] + 2 H+ [cytosol] + NADH [cytosol]
   Genes: ALDH3A1

638. (No3) (HMR_6790No3)
   6.132e-06 prot_P48448 [extracellular] + pmet_HMR_6790 [cytosol] → 4-hydroxyphenylacetate [cytosol] + 2 H+ [cytosol] + NADH [cytosol]
   Genes: ALDH3B2

639. (No4) (HMR_6790No4)
   6.132e-06 prot_P47895 [extracellular] + pmet_HMR_6790 [cytosol] → 4-hydroxyphenylacetate [cytosol] + 2 H+ [cytosol] + NADH [cytosol]
   Genes: ALDH1A3

640. (arm) (arm_HMR_6791)
   4-hydroxyphenylacetaldehyde + H2O + NADP+ → pmet_HMR_6791  (cytosol)
   Genes: ALDH3B1 or ALDH3A1 or ALDH3B2 or ALDH1A3

641. (No1) (HMR_6791No1)
   7.1592e-06 prot_P43353 [extracellular] + pmet_HMR_6791 [cytosol] → 4-hydroxyphenylacetate [cytosol] + 2 H+ [cytosol] + NADPH [cytosol]
   Genes: ALDH3B1

642. (No2) (HMR_6791No2)
   7.1592e-06 prot_P30838 [extracellular] + pmet_HMR_6791 [cytosol] → 4-hydroxyphenylacetate [cytosol] + 2 H+ [cytosol] + NADPH [cytosol]
   Genes: ALDH3A1

643. (No3) (HMR_6791No3)
   7.1592e-06 prot_P48448 [extracellular] + pmet_HMR_6791 [cytosol] → 4-hydroxyphenylacetate [cytosol] + 2 H+ [cytosol] + NADPH [cytosol]
   Genes: ALDH3B2

644. (No4) (HMR_6791No4)
   7.1592e-06 prot_P47895 [extracellular] + pmet_HMR_6791 [cytosol] → 4-hydroxyphenylacetate [cytosol] + 2 H+ [cytosol] + NADPH [cytosol]
   Genes: ALDH1A3

645. (No2) (HMR_6789No2)
   5.2411e-05 prot_P27338 [extracellular] + pmet_HMR_6789 [cytosol] → 4-hydroxyphenylacetaldehyde [cytosol] + H+ [cytosol] + H2O2 [cytosol] + NH3 [cytosol]
   Genes: MAOB